GCA_000828055.2 (dienerlab/2026_strain_course): 1,2-dichloroethane degradation
Organism: an organism or community that the file does not name
4 reactions and 15 genes.

- H2O + NADP + Acetaldehyde -> 2 H+ + NADPH + Acetate in the cytosol. Acetaldehyde:NADP+ oxidoreductase (EC 1.2.1.5), encoded by CP010523_2_1108 or CP010523_2_1277 or CP010523_2_2298 or CP010523_2_2598 or CP010523_2_2751 or CP010523_2_2806 or CP010523_2_3358 or CP010523_2_3364 or CP010523_2_3783 or CP010523_2_3837 or CP010523_2_4123 or CP010523_2_4440 or CP010523_2_4450 or CP010523_2_4470.
- H2O + NADP + 6-Oxohexanoate <-> 2 H+ + NADPH + Adipate in the cytosol. 6-Oxohexanoate:NADP oxidoreductase (EC 1.2.1.4), encoded by CP010523_2_1108 or CP010523_2_1277 or CP010523_2_2298 or CP010523_2_2598 or CP010523_2_2751 or CP010523_2_2806 or CP010523_2_3358 or CP010523_2_3364 or CP010523_2_3783 or CP010523_2_3837 or CP010523_2_4123 or CP010523_2_4440 or CP010523_2_4450 or CP010523_2_4470.
- H2O + NAD + 2-Chloroethanal <-> 2 H+ + NADH + Chloroacetic acid in the cytosol. Chloroacetaldehyde:NAD+ oxidoreductase (EC 1.2.1.3), encoded by CP010523_2_1108 or CP010523_2_1277 or CP010523_2_1997 or CP010523_2_2298 or CP010523_2_2598 or CP010523_2_2751 or CP010523_2_2806 or CP010523_2_3358 or CP010523_2_3364 or CP010523_2_3783 or CP010523_2_3837 or CP010523_2_4123 or CP010523_2_4440 or CP010523_2_4450 or CP010523_2_4470.
- H2O + Chloroacetic acid <-> H+ + Glycolate + Cl- in the cytosol. Chloroacetic acid halidohydrolase (EC 3.8.1.2), no gene assigned.